Terpenoid backbone biosynthesis in Streptococcus infantis SK970
Subsystem of AGORA2 Streptococcus infantis SK970, a genome-scale metabolic model of Streptococcus infantis SK970, version 2.01. It holds 5 reactions and 3 genes.

1. Hexaprenyl-pyrophosphate-synthase (IPFPHS), EC 2.5.1.83
   Farnesyl diphosphate + 3 Isopentenyl diphosphate => all-trans-Hexaprenyl diphosphate + 3 Diphosphate  (cytosol)

2. trans-hexaprenyltranstransferase (HEXTT), EC 2.5.1.30
   all-trans-Hexaprenyl diphosphate + Isopentenyl diphosphate => all-trans-Heptaprenyl diphosphate + Diphosphate  (cytosol)

3. all-trans-Heptaprenyltransferase (HETT), EC 2.5.1.90
   all-trans-Heptaprenyl diphosphate + Isopentenyl diphosphate => all-trans-Octaprenyl diphosphate + Diphosphate  (cytosol)

4. dimethylallyl-diphosphate:leachianone-G 2-dimethylallyltransferase (LCNGDMAT)
   Dimethylallyl diphosphate + Leachianone G <=> Diphosphate + Sophoraflavanone G  (cytosol)
   Genes: HMPREF9954_RS08190

5. 2-C-methyl-D-erythritol 4-phosphate cytidylyltransferase (MEPCT), EC 2.7.7.60
   2-C-methyl-D-erythritol 4-phosphate + CTP + H+ => 4-(cytidine 5-diphospho)-2-C-methyl-D-erythritol + Diphosphate  (cytosol)
   Genes: WP_006153976.1 or HMPREF9954_RS05815

Genes: HMPREF9954_RS08190, WP_006153976.1, HMPREF9954_RS05815